reductive acetyl coenzyme A pathway I (homoacetogenic bacteria) in Bifidobacterium catenulatum DSM 16992 = JCM 1194 = LMG 11043
Subsystem of Generated by homology with MetaCyc database (JunGeng/Microbiota-D3), a genome-scale metabolic model of Bifidobacterium catenulatum DSM 16992 = JCM 1194 = LMG 11043. It holds 4 reactions and 3 genes.

- ATP + formate + H4PteGlun ⇌ ADP + FORMYL-THF-GLU-N + phosphate in the system. formate--tetrahydrofolate ligase;formate:tetrahydrofolate ligase;formyltetrahydrofolate synthetase;formate:tetrahydropteroylpolyglutamate ligase;formate-tetrahydrofolate ligase (EC 6.3.4.3), encoded by BBCT_RS00765. Rhea 20224; KEGG R00943.
- 5-10-METHENYL-THF-GLU-N + H2O ⇌ FORMYL-THF-GLU-N + H+ in the system. methenyl tetrahydrofolate cyclohydrolase;methenyltetrahydrofolate cyclohydrolase;5,10-methenyltetrahydrofolate 5-hydrolase (decyclizing);5,10-methenyl-tetrahydropteroyl-[gamma-Glu] 5-hydrolase (decyclizing) (EC 3.5.4.9), encoded by BBCT_RS03570. Rhea 23703; KEGG R01655.
- (-)CH2H4folate + NADH + H+ → 5-METHYL-THF-GLU-N + NAD+ in the system. 5,10-methylenetetrahydrofolate reductase;methylene tetrahydrofolate reductase (EC 1.5.1.20), encoded by metF. KEGG R07168.
- (-)CH2H4folate + NADP+ ⇌ 5-10-METHENYL-THF-GLU-N + NADPH in the system. NADP-dependent methylene tetrahydrofolate dehydrogenase;NADP+-dependent methylenetetrahydrofolate dehydrogenase;NADP-dependent methylenetetrahydrofolate dehydrogenase;5,10-methylenetetrahydrofolate:NADP+ oxidoreductase (EC 1.5.1.5), encoded by BBCT_RS03570. Rhea 22815; KEGG R01220.

Genes: BBCT_RS00765, metF, BBCT_RS03570